AGORA2 Escherichia coli EC4421: Taurine and hypotaurine metabolism
Organism: Escherichia coli EC4421
3 reactions and 7 genes.

- L-cysteate(1-) + proton -> Carbon dioxide + Taurine in the cytosol. 3-Sulfoalanine Carboxy-Lyase (EC 4.1.1.15, 4.1.1.29), encoded by WP_001295380.1 or WP_000978640.1. Rhea 25224; KEGG R01682; MetaNetX MNXR101032.
- L-arginine + Taurine <-> Ornithine + Taurocyamine in the cytosol. L-arginine:taurine amidinotransferase, encoded by ECEC4421_RS00515 or ECEC4421_RS10115 or ECEC4421_RS02690 or ECEC4421_RS20450.
- Water + Hypotaurine + Nicotinamide adenine dinucleotide <-> proton + Nicotinamide adenine dinucleotide - reduced + Taurine in the cytosol. Hypotaurine:NAD+ Oxidoreductase, encoded by WP_000160811.1. MetaNetX MNXR105333.

Genes: WP_001295380.1, WP_000978640.1, ECEC4421_RS00515, ECEC4421_RS10115, ECEC4421_RS02690, ECEC4421_RS20450, WP_000160811.1